One subsystem of Path2Models BMID000000140958, a genome-scale metabolic model of Staphylothermus hellenicus (strain DSM 12710 / JCM 10830 / BK20S6-10-b1 / P8): 18 reactions and 13 genes.
The model assigns no subsystems; reactions are grouped by the KEGG pathway of their KEGG reaction, so a group may be only a fragment of its pathway. Arrows are two-way because the pipeline did not curate directions.

1. alpha-D-Glucose 1-phosphate 1,6-phosphomutase, EC 5.4.2.10, 5.4.2.2, 5.4.2.5, 5.4.2.6, 5.4.2.8
   alpha-D-glucose 6-phosphate(2-) <-> alpha-D-glucose 1-phosphate(2-)  (intracellular)
   Genes: glmM or MetaCyc_GC4A_716_MONOMER or MetaCyc_GC4A_1012_MONOMER
   KEGG R00959

2. UDP-glucose:alpha-D-galactose-1-phosphate uridylyltransferase, EC 2.7.7.12
   alpha-D-galactose 1-phosphate(2-) + UDP-D-glucose(2-) <-> alpha-D-glucose 1-phosphate(2-) + UDP-alpha-D-galactose  (intracellular)
   Genes: galT or MetaCyc_GC4A_1340_MONOMER
   KEGG R00955

3. UDP-glucose 4-epimerase, EC 5.1.3.2
   UDP-D-glucose(2-) <-> UDP-alpha-D-galactose  (intracellular)
   Genes: SHELL_RS02620 or SHELL_RS04115 or SHELL_RS04300
   KEGG R00291

4. UTP:alpha-D-galactose-1-phosphate uridylyltransferase, EC 2.7.7.10
   H(+) + diphosphate(3-) + UDP-alpha-D-galactose <-> H(+) + UTP (3-) + alpha-D-galactose 1-phosphate(2-)  (intracellular)
   Genes: galT
   KEGG R00502

5. ATP:D-galactose 1-phosphotransferase, EC 2.7.1.6
   H(+) + alpha-D-galactose 1-phosphate(2-) + ADP <-> ATP + D-galactopyranose  (intracellular)
   Genes: SHELL_RS06390
   KEGG R01092

6. R03634, EC 3.2.1.22
   raffinose + D-galactopyranose <-> stachyose + H2O  (intracellular)
   Genes: SHELL_RS00445
   KEGG R03634, R06152

7. R05549, EC 3.2.1.22
   melibiose + D-galactopyranose <-> manninotriose + H2O  (intracellular)
   Genes: SHELL_RS00445
   KEGG R05549, R06096

8. Raffinose galactohydrolase, EC 3.2.1.22
   H2O + raffinose <-> sucrose + D-galactopyranose  (intracellular)
   Genes: SHELL_RS00445
   KEGG R01103, R06070

9. Galactosylglycerol galactohydrolase, EC 3.2.1.22
   H2O + 3-beta-D-galactosyl-sn-glycerol <-> alditol + D-galactopyranose  (intracellular)
   Genes: SHELL_RS00445
   KEGG R01104

10. Epimelibiose galactohydrolase, EC 3.2.1.22
   H2O + Epimelibiose <-> D-mannopyranose + D-galactopyranose  (intracellular)
   Genes: SHELL_RS00445
   KEGG R01329, R06142

11. Melibiitol galactohydrolase, EC 3.2.1.22
   H2O + 1-O-β-D-glucopyranosyl-D-mannitol <-> D-glucitol + D-galactopyranose  (intracellular)
   Genes: SHELL_RS00445
   KEGG R02926

12. 3-O-alpha-D-Galactosyl-1D-myo-inositol galactohydrolase, EC 3.2.1.22
   H2O + alpha-D-galactosyl-(1->3)-1D-myo-inositol <-> myo-inositol + D-galactopyranose  (intracellular)
   Genes: SHELL_RS00445
   KEGG R01194, R06093

13. Lactose galactohydrolase, EC 3.2.1.108, 3.2.1.23
   H2O + lactose <-> D-galactopyranose + alpha-D-glucose  (intracellular)
   Genes: bgaS
   KEGG R01678, R06098

14. ATP:alpha-D-glucose 6-phosphotransferase, EC 2.7.1.1, 2.7.1.2
   H(+) + alpha-D-glucose 6-phosphate(2-) + ADP <-> ATP + alpha-D-glucose  (intracellular)
   Genes: SHELL_RS04520
   KEGG R01786

15. alpha-D-Glucose 6-phosphate phosphohydrolase, EC 3.1.3.9
   H2O + alpha-D-glucose 6-phosphate(2-) <-> phosphate + alpha-D-glucose  (intracellular)
   Genes: SHELL_RS04520
   KEGG R01788

16. Galactan galactohydrolase, EC 3.2.1.23
   H2O + galactan <-> galactan + D-galactopyranose  (intracellular)
   Genes: bgaS
   KEGG R01105, R06202

17. melibiose galactohydrolase, EC 3.2.1.20, 3.2.1.22
   melibiose + H2O <-> D-glucopyranose + D-galactopyranose  (intracellular)
   Genes: SHELL_RS00445
   KEGG R01101, R06091

18. N-acetyl-D-galactosamine 6-phosphate amidohydrolase, EC 3.5.1.25
   H2O + N-acetyl-D-galactosamine 6-phosphate <-> acetate + D-galactosamine 6-phosphate  (intracellular)
   Genes: MetaCyc_GC4A_939_MONOMER
   KEGG R05168

Genes: glmM, MetaCyc_GC4A_716_MONOMER, MetaCyc_GC4A_1012_MONOMER, SHELL_RS04520, SHELL_RS00445, bgaS, SHELL_RS02620, SHELL_RS04115, SHELL_RS04300, galT, MetaCyc_GC4A_1340_MONOMER, SHELL_RS06390, MetaCyc_GC4A_939_MONOMER

Subsystem: Galactose metabolism